One subsystem of Path2Models BMID000000141269, a genome-scale metabolic model of Polymorphum gilvum (strain LMG 25793 / CGMCC 1.9160 / SL003B-26A1): 10 reactions and 5 genes.
The model assigns no subsystems; reactions are grouped by the KEGG pathway of their KEGG reaction, so a group may be only a fragment of its pathway. Arrows are two-way because the pipeline did not curate directions.

1. 3-Oxo-5alpha-steroid:(acceptor) delta4-oxidoreductase, EC 1.3.99.5
   5alpha-androstane-3,17-dione + an oxidized electron acceptor <-> androstenedione + AH2  (intracellular)
   KEGG R01834

2. androstenedione:acceptor Delta1-oxidoreductase, EC 1.3.99.4
   androstenedione + an oxidized electron acceptor <-> AH2 + androsta-1,4-diene-3,17-dione  (intracellular)
   Genes: MetaCyc_GJ0L_2564_MONOMER
   KEGG R09884

3. androsta-1,4-diene-3,17-dione,NADH:oxygen oxidoreductase (9alpha-hydroxylating), EC 1.14.13.142
   H2O + 9alpha-hydroxyandrosta-1,4-diene-3,17-dione + NAD(+) <-> H(+) + NADH(2-) + androsta-1,4-diene-3,17-dione + dioxygen  (intracellular)
   Genes: MetaCyc_GJ0L_2185_MONOMER
   KEGG R09860

4. dehydroepiandrosterone:NAD+ oxidoreductase, EC 1.1.1.145, 1.1.1.51
   H(+) + NADH(2-) + 5-androstene-3,17-dione <-> dehydroepiandrosterone + NAD(+)  (intracellular)
   Genes: MetaCyc_GJ0L_3083_MONOMER or MetaCyc_GJ0L_3986_MONOMER
   KEGG R09957

5. cholest-4-en-3-one,NADH:oxygen oxidoreductase (26-hydroxylating), EC 1.14.13.141
   H2O + 3-oxocholest-4-en-26-ol + NAD(+) <-> H(+) + NADH(2-) + dioxygen + cholest-4-en-3-one  (intracellular)
   Genes: MetaCyc_GJ0L_4147_MONOMER
   KEGG R09859

6. 3,4-Dihydroxy-9,10-secoandrosta-1,3,5(10)-triene-9,17-dione:oxygen 4,5-oxidoreductase (decyclizing), EC 1.13.11.25
   H(+) + 3-Hydroxy-5,9,17-trioxo-4,5:9,10-disecoandrosta-1(10),2-dien-4-oate <-> 3,4-dihydroxy-9,10-secoandrosta-1,3,5(10)-triene-9,17-dione + dioxygen  (intracellular)
   KEGG R04597

7. 3-hydroxy-9,10-secoandrosta-1,3,5(10)-triene-9,17-dione,FMNH2:oxygen oxidoreductase, EC 1.14.14.12
   H(+) + H2O + 3,4-dihydroxy-9,10-secoandrosta-1,3,5(10)-triene-9,17-dione + flavin mononucleotide <-> FMNH2 + dioxygen + 3-hydroxy-9,10-secoandrosta-1,3,5(10)-triene-9,17-dione  (intracellular)
   KEGG R09819

8. R09885
   3-hydroxy-9,10-secoandrosta-1,3,5(10)-triene-9,17-dione <-> 9alpha-hydroxyandrosta-1,4-diene-3,17-dione  (intracellular)
   KEGG R09885

9. Testosterone:NADP+ 17-oxidoreductase, EC 1.1.1.239, 1.1.1.51, 1.1.1.62, 1.1.1.63, 1.1.1.64
   H(+) + androstenedione + NADPH <-> testosterone + NADP(+)  (intracellular)
   Genes: MetaCyc_GJ0L_3083_MONOMER or MetaCyc_GJ0L_3986_MONOMER
   KEGG R01838

10. 4,5:9,10-diseco-3-hydroxy-5,9,17-trioxoandrosta-1(10),2-diene-4-oate hydrolase ( (2Z,4Z)-2-hydroxyhexa-2,4-dienoate-forming), EC 3.7.1.17
   H2O + 3-Hydroxy-5,9,17-trioxo-4,5:9,10-disecoandrosta-1(10),2-dien-4-oate <-> H(+) + 2-Hydroxy-cis-hex-2,4-dienoate + 9,17-dioxo-1,2,3,4,10,19-hexanorandrostan-5-oate  (intracellular)
   KEGG R09883

Genes: MetaCyc_GJ0L_3083_MONOMER, MetaCyc_GJ0L_3986_MONOMER, MetaCyc_GJ0L_4147_MONOMER, MetaCyc_GJ0L_2564_MONOMER, MetaCyc_GJ0L_2185_MONOMER

Subsystem: Steroid degradation